One subsystem of 156978.6 (emmamglass/ProbioticsAndWomensHealth), a genome-scale metabolic model of Corynebacterium imitans: 7 reactions and 10 genes.
The model file names no subsystems; reactions are grouped by the subsystem or pathway that their identifiers have in BiGG, VMH, KEGG or MetaCyc, so a group may be only a fragment of its pathway.
Gene identifiers with a prefix, such as bfa:Bfae_21220, appear to be sequence matches in KEGG and can belong to other species.

reaction | equation | compartment | EC | gene rule | PMID
ATP:5-fluorouridine 5'-phosphotransferase | 5-Fluorouridine + ATP <=> 5-Fluorouridine monophosphate + ADP + H+ | cytosol | 2.7.1.48 | bfa:Bfae_21220 | -
5'-deoxy-5-fluorocytidine aminohydrolase | 5'-Deoxy-5-fluorocytidine + H2O + H+ <=> Doxifluridine + NH3 | cytosol | 3.5.4.5 | dau:Daud_2046 | -
6-Methylthiopurine 5'-Monophosphate Ribonucleotide:Diphosphate Phospho-D-Ribosyltransferase | 6-Methylmercaptopurine + PRPP <=> 6-Methylthioinosine-5'-monophosphate + PPi + H+ | cytosol | 2.4.2.8 | cii:CIMIT_10290 | -
6-Thioinosine 5'-Monophosphate:Diphosphate Phospho-D-Ribosyltransferase | Mercaptopurine + PRPP <=> 6-Thioinosine 5'-monophosphate + PPi + H+ | cytosol | 2.4.2.8 | cii:CIMIT_10290 | -
6-thioinosine 5'-monophosphate:NAD+ oxidoreductase | 6-Thioinosine 5'-monophosphate + H2O + NAD <=> 6-Thioxanthine 5'-monophosphate + NADH + H+ | cytosol | 1.1.1.205 | cii:CIMIT_02230 or dun:FDZ78_11350 or pfu:PF0285 or cii:CIMIT_02235 or halb:EKH57_06605 | -
6-Thioxanthine 5'-Monophosphate:L-Glutamine Amido-Ligase (Amp-Forming) | H2O + ATP + L-Glutamine + 6-Thioxanthine 5'-monophosphate <=> 6-Thioguanosine monophosphate + PPi + AMP + L-Glutamate + 3 H+ | cytosol | 6.3.5.2 | cii:CIMIT_06540 or cii:CIMIT_02250 | -
6-Thioguanosine Monophosphate:Diphosphate Phospho-D-Ribosyltransferase | Thioguanine + PRPP <=> 6-Thioguanosine monophosphate + PPi + H+ | cytosol | 2.4.2.8 | cii:CIMIT_10290 | -

Genes: bfa:Bfae_21220, dau:Daud_2046, cii:CIMIT_02230, dun:FDZ78_11350, pfu:PF0285, cii:CIMIT_02235, halb:EKH57_06605, cii:CIMIT_10290, cii:CIMIT_06540, cii:CIMIT_02250

Subsystem: Drug metabolism - other enzymes